Histidine metabolism - Stutzerimonas stutzeri DSM 10701
KEGG pathway psj00340
Organism: Stutzerimonas stutzeri DSM 10701 (Prokaryotes > Bacteria > other Gammaproteobacteria > Stutzerimonas)
Genes are placed on KEGG's reference pathway by orthology. The organism may not use every step.
Class: Metabolism > Amino acid metabolism

Histidine biosynthesis, PRPP => histidine (module M00026, complete in this genome):
Step 1: 5-Phospho-alpha-D-ribose 1-diphosphate <=> 1-(5-Phospho-D-ribosyl)-ATP. 1-(5-Phospho-D-ribosyl)-ATP + Diphosphate <=> ATP + 5-Phospho-alpha-D-ribose 1-diphosphate (R01071, EC 2.4.2.17). Catalysed by ATP phosphoribosyltransferase: hisG (PSJM300_03880); ATP phosphoribosyltransferase regulatory subunit: hisZ (PSJM300_15700).
Step 2: 1-(5-Phospho-D-ribosyl)-ATP => Phosphoribosyl-AMP. 1-(5-Phospho-D-ribosyl)-ATP + H2O <=> Phosphoribosyl-AMP + Diphosphate (R04035, EC 3.6.1.31). Catalysed by phosphoribosyl-ATP pyrophosphohydrolase: hisE (PSJM300_17855).
Step 3: Phosphoribosyl-AMP => 5-(5-Phospho-D-ribosylaminoformimino)-1-(5-phosphoribosyl)-imidazole-4-carboxamide. Phosphoribosyl-AMP + H2O <=> 5-(5-Phospho-D-ribosylaminoformimino)-1-(5-phosphoribosyl)-imidazole-4-carboxamide (R04037, EC 3.5.4.19). Catalysed by phosphoribosyl-AMP cyclohydrolase: hisI (PSJM300_17850).
Step 4: 5-(5-Phospho-D-ribosylaminoformimino)-1-(5-phosphoribosyl)-imidazole-4-carboxamide <=> N-(5'-Phospho-D-1'-ribulosylformimino)-5-amino-1-(5''-phospho-D-ribosyl)-4-imidazolecarboxamide (R04640, EC 5.3.1.16). Catalysed by phosphoribosylformimino-5-aminoimidazole carboxamide ribotide isomerase: PSJM300_18215.
Step 5: N-(5'-Phospho-D-1'-ribulosylformimino)-5-amino-1-(5''-phospho-D-ribosyl)-4-imidazolecarboxamide => D-erythro-1-(Imidazol-4-yl)glycerol 3-phosphate. N-(5'-Phospho-D-1'-ribulosylformimino)-5-amino-1-(5''-phospho-D-ribosyl)-4-imidazolecarboxamide + L-Glutamine <=> D-erythro-1-(Imidazol-4-yl)glycerol 3-phosphate + 1-(5'-Phosphoribosyl)-5-amino-4-imidazolecarboxamide + L-Glutamate (R04558, EC 4.3.2.10). Catalysed by imidazole glycerol-phosphate synthase subunit HisF: PSJM300_18210; imidazole glycerol-phosphate synthase subunit HisH: hisH (PSJM300_18225).
Step 6: D-erythro-1-(Imidazol-4-yl)glycerol 3-phosphate => 3-(Imidazol-4-yl)-2-oxopropyl phosphate. D-erythro-1-(Imidazol-4-yl)glycerol 3-phosphate <=> 3-(Imidazol-4-yl)-2-oxopropyl phosphate + H2O (R03457, EC 4.2.1.19). Catalysed by imidazoleglycerol-phosphate dehydratase: hisB (PSJM300_18230).
Step 7: 3-(Imidazol-4-yl)-2-oxopropyl phosphate <=> L-Histidinol phosphate. L-Histidinol phosphate + 2-Oxoglutarate <=> 3-(Imidazol-4-yl)-2-oxopropyl phosphate + L-Glutamate (R03243, EC 2.6.1.9). Catalysed by histidinol-phosphate aminotransferase: PSJM300_03890, PSJM300_11405.
Step 8: L-Histidinol phosphate => L-Histidinol. L-Histidinol phosphate + H2O <=> L-Histidinol + Orthophosphate (R03013, EC 3.1.3.15). Catalysed by histidinol-phosphatase: PSJM300_17625.
Step 9: L-Histidinol => L-Histidinal. L-Histidinol + NAD+ <=> L-Histidinal + NADH + H+ (R03012, EC 1.1.1.23). Catalysed by histidinol dehydrogenase: hisD (PSJM300_03885).
Step 10: L-Histidinal => L-Histidine. L-Histidinal + H2O + NAD+ <=> L-Histidine + NADH + H+ (R01163, EC 1.1.1.23). Catalysed by histidinol dehydrogenase: hisD.

Further reactions:
* L-Histidine => Urocanate. L-Histidine <=> Urocanate + Ammonia (R01168, EC 4.3.1.3). Catalysed by histidine ammonia-lyase: PSJM300_02815.
* L-Glutamate + L-Cysteine => gamma-L-Glutamyl-L-cysteine. ATP + L-Glutamate + L-Cysteine <=> ADP + Orthophosphate + gamma-L-Glutamyl-L-cysteine (R00894, EC 6.3.2.2). Catalysed by glutamate---cysteine ligase: PSJM300_18475.
* L-Histidine => Hercynine. L-Histidine + 3 S-Adenosyl-L-methionine + H+ <=> Hercynine + 3 S-Adenosyl-L-homocysteine (R01169, EC 2.1.1.44). Catalysed by L-histidine Nalpha-methyltransferase: PSJM300_05295.

Modules complete in this genome:
* Histidine biosynthesis, PRPP => histidine (M00026)
